ModelinRefCondition_fpram_c (bgoli/cbmpy-dev): genome-scale metabolic model of an organism or community that the file does not name
File ModelinRefCondition_fpram_c.xml in the GitHub repository bgoli/cbmpy-dev.
Model "FAMESynFBAModel_5a03c09ddb57799ed03435916b9114e0" (cbmpy_fbc_model) generated with CBMPy (0.7.3.346) on Sat, 15 Oct 2016 23:03:56.

The model has 905 reactions, 817 metabolites and 0 genes. Metabolites by compartment: cytosol 696, periplasm 59, extracellular space 52, thylakoid lumen 10.
The model file names no subsystems; reactions are grouped by the subsystem or pathway that their identifiers have in BiGG, VMH, KEGG or MetaCyc, so a group may be only a fragment of its pathway.

Subsystems (reactions, genes):
- Cell Envelope Biosynthesis: 70, 0
- Cofactor and Prosthetic Group Biosynthesis: 67, 0
- Exchange and demand reactions: 61, 0
- Reactions with no subsystem: 47, 0
- Transport, Outer Membrane Porin: 44, 0
- Nucleotide Salvage Pathway: 40, 0
- Transport: 35, 0
- Arginine and proline metabolism: 34, 0
- Fatty acid biosynthesis: 30, 0
- Glycerophospholipid metabolism: 24, 0
- Transport, Inner Membrane: 23, 0
- Galactolipids metabolism: 23, 0
- Glycolysis / Gluconeogenesis: 22, 0
- Alternate Carbon Metabolism: 19, 0
- Tyrosine, Tryptophan, and Phenylalanine Metabolism: 19, 0
- tRNA charging: 19, 0
- Porphyrin and chlorophyll metabolism: 19, 0
- Purine and Pyrimidine Biosynthesis: 17, 0
- Oxidative Phosphorylation: 16, 0
- Valine, leucine, and isoleucine metabolism: 14, 0
- Carotenoid biosynthesis: 13, 0
- Pentose phosphate pathway: 12, 0
- Folate Metabolism: 12, 0
- Photosynthesis: 11, 0
- Inorganic Ion Transport and Metabolism: 11, 0
- Sulfolipid Biosynthesis: 10, 0
- Histidine metabolism: 10, 0
- Threonine and Lysine Metabolism: 10, 0
- Citric Acid Cycle: 7, 0
- Ubiquinone and other pterpenoids biosynthesis: 7, 0
- Alanine and Aspartate Metabolism: 6, 0
- Cysteine Metabolism: 6, 0
- Glutamate metabolism: 6, 0
- Lipopolysaccharide Biosynthesis / Recycling: 5, 0
- Pyruvate metabolism: 5, 0
- Glyoxylate and dicarboxylate metabolism: 5, 0
- Nitrogen metabolism: 5, 0
- Methionine Metabolism: 5, 0
- Vitamins and Cofactor Biosynthesis: 4, 0
- Riboflavin metabolism: 3, 0
- Starch and sucrose metabolism: 3, 0
- Fructose and mannose metabolism: 3, 0
- Terpenoid backbone biosynthesis: 3, 0
- Methylglyoxal Metabolism: 3, 0
- Anaplerotic Reactions: 3, 0
- Membrane Lipid Metabolism: 3, 0
- Peptidoglycan biosynthesis: 2, 0
- Vitamin B6 metabolism: 2, 0
- Butanoate metabolism: 2, 0
- Glyoxylate Metabolism: 2, 0
- Cofactor biosynthesis: Vitamin B12: 2, 0
- Heme Degradation: 2, 0
- PHB byosynthesis: 2, 0
- Nucleotides: 2, 0
- cyanophycin metabolism: 2, 0
- Central Metabolism: 2, 0
- Steroid biosynthesis: 2, 0
- Purine metabolism: 2, 0
- NAD Metabolism: 2, 0
- Pyrimidine metabolism: 2, 0
- Gluconeogenesis: 2, 0
- Glycine, serine, alanine, and threonine metabolism: 2, 0
- Polyprenyl Metabolism: 2, 0
- Glycogen and sucrose metabolism: 2, 0
- Tyrosine metabolism: 2, 0
- Folate biosynthesis: 2, 0
- Galactose metabolism: 2, 0
- Glutathione metabolism: 2, 0
- Glycine and Serine Metabolism: 2, 0
- Purine synthesis: 2, 0
- Transport: Thylakoid Membrane: 2, 0
- Nucleotide Metabolism: 1, 0
- Tetrahydrobiopterin: 1, 0
- ROS Detoxification: 1, 0
- Respiration: 1, 0
- Carbon fixation: 1, 0
- TCA cycle: 1, 0
- Amino Acid Metabolism: 1, 0
- Sulfur Cysteine and methionine metabolism: 1, 0
- Sterol Metabolism: 1, 0
- beta-Alanine metabolism: 1, 0
- Pyridoxine Metabolism: 1, 0
- Hydrogen production: 1, 0
- Phenylalanine metabolism: 1, 0
- Transport, Outer Membrane: 1, 0
- Cholesterol metabolism: 1, 0
- Thiamin Biosynthesis: 1, 0
- Thiamine metabolism: 1, 0
- CoA Biosynthesis: 1, 0
- Transport, extracellular: 1, 0
- Urea cycle/amino group metabolism: 1, 0
- Calvin cycle/Pentose phosphate pathway: 1, 0
- Biomass and maintenance functions: 1, 0
- IMP Biosynthesis: 1, 0
- Transport, ABC system: 1, 0
- Vitamin B12 metabolism: 1, 0
- COA SYNTHESIS: 1, 0
- Tryptophan metabolism: 1, 0
- Peptidoglycan Metabolism: 1, 0
- Cofactor and Prosthetic Group Biosynthesis, Porphyrin and Chlorophyll Metabolism: 1, 0
- Heme synthesis: 1, 0
- Inositol phosphate metabolism: 1, 0
- Terpenoid Biosynthesis: 1, 0
- Phenylalanine, tyrosine and tryptophan biosynthesis: 1, 0
- Glycerolipid metabolism: 1, 0
- Phylloquinone biosynthesis: 1, 0
- Glycine, serine and threonine metabolism: 1, 0
- Methionine and cysteine metabolism: 1, 0
- UREA CYCLE: 1, 0
- Photorespiration/Glyoxylate Degredation: 1, 0
- Aminosugar metabolism: 1, 0
- Carbohydrate Metabolism: 1, 0

Biomass reaction BiomassLipid: 0.13211 Digalactosyl-diacylglycerol(n-C16) + 0.009757 Digalactosyl-diacylglycerol(n-C16_1) + 0.00226 Digalactosyl-diacylglycerol(n-C18_0) + 0.002953 Digalactosyl-diacylglycerol(n-C18_1) + 0.002953 Digalactosyl-diacylglycerol(n-C18_1) + 0.033727 Digalactosyl-diacylglycerol(n-C18_2) + 0.073361 Digalactosyl-diacylglycerol(n-C18_3) + 0.000963 Digalactosyl-diacylglycerol(n-C18_3) + 0.00398 Digalactosyl-diacylglycerol(n-C18_4) + 0.192938 1,2-Diacyl-3-beta-D-galactosyl-sn-glycerol (n-C16) + 0.01123 1,2-Diacyl-3-beta-D-galactosyl-sn-glycerol (n-C16_1) + 0.000497 1,2-Diacyl-3-beta-D-galactosyl-sn-glycerol (n-C18_0) + 0.004602 1,2-Diacyl-3-beta-D-galactosyl-sn-glycerol (n-C18_1) + 0.004602 1,2-Diacyl-3-beta-D-galactosyl-sn-glycerol (n-C18_1) + 0.061434 1,2-Diacyl-3-beta-D-galactosyl-sn-glycerol (n-C18_2) + 0.091587 1,2-Diacyl-3-beta-D-galactosyl-sn-glycerol (n-C18_3) + 0.00046 1,2-Diacyl-3-beta-D-galactosyl-sn-glycerol (n-C18_3) + 0.002761 1,2-Diacyl-3-beta-D-galactosyl-sn-glycerol (n-C18_4) + 0.05087 Phosphatidylglycerol (dihexadecanoyl, n-C16_0) + 0.000867 Phosphatidylglycerol (dihexadec-9-enoyl, n-C16_1) + 0.001744 Phosphatidylglycerol (dioctadecanoyl, n-C18_0) + 0.003246 Phosphatidylglycerol (dioctadec-9-enoyl, n-C18_1) + 0.003246 Phosphatidylglycerol (dioctadec-enoyl, n-C18_1) + 0.032967 Phosphatidylglycerol (dioctadec-9-12-dienoyl, n-C18_2) + 6e-06 Phosphatidylglycerol (dioctadec-6-9-12-trienoyl, n-C18_3) + 0.008236 Phosphatidylglycerol (dioctadec-9-12-15-trienoyl, n-C18_3) + 6e-06 Phosphatidylglycerol (dioctadec-6-9-12-15-tetraenoyl, n-C18_4) + 0.151958 Sulfoquinovosyldiacylglycerol (n-C16_0) + 0.017555 Sulfoquinovosyldiacylglycerol (n-C16_1) + 0.003336 Sulfoquinovosyldiacylglycerol (n-C18_0) + 0.01952 Sulfoquinovosyldiacylglycerol (n-C18_1) + 0.01952 Sulfoquinovosyldiacylglycerol (n-C18_1) + 0.051887 Sulfoquinovosyldiacylglycerol (n-C18_2) + 0.001606 Sulfoquinovosyldiacylglycerol (n-C18_3) + 0.002224 Sulfoquinovosyldiacylglycerol (n-C18_3) + 6e-06 Sulfoquinovosyldiacylglycerol (n-C18_4) => Biomass Lipid

Biomass reaction BiomassProtein: 0.0849442 L-Alanine + 0.050423 L-Arginine + 0.0405602 L-Asparagine + 0.050323 L-Aspartate + 0.00996374 L-Cysteine + 0.0556556 L-Glutamine + 0.0605881 L-Glutamate + 0.0738726 Glycine + 0.018619 L-Histidine + 0.0628011 L-Isoleucine + 0.114131 L-Leucine + 0.0418688 L-Lysine + 0.0196255 L-Methionine + 0.040158 L-Phenylalanine + 0.0513274 L-Proline + 0.0580707 L-Serine + 0.0549512 L-Threonine + 0.0154991 L-Tryptophan + 0.0291865 L-Tyrosine + 0.0674315 L-Valine + 4.32 ATP + 4.32 H2O => 4.32 ADP + 4.32 Phosphate + 4.32 H+ + Biomass Protein